Starch and sucrose metabolism in Streptococcus pneumoniae GA14373
Subsystem of AGORA2 Streptococcus pneumoniae GA14373, a genome-scale metabolic model of Streptococcus pneumoniae GA14373, version 2.01. It holds 19 reactions and 7 genes.

1. Amylomaltase (maltotriose), EC 2.4.1.25
   Maltose + maltotriose -> D-glucose + Maltotetraose  (cytosol)
   Genes: CN81_RS13860

2. beta-glucosidase (methyl-alpha-D-glucoside), EC 3.2.1.21
   H2O + alpha-Methyl-D-glucoside <-> D-glucose + methanol  (cytosol)
   Genes: CN81_RS04930 or CN81_RS13235

3. beta-glucosidase, EC 3.2.1.21
   H2O + beta-Methylglucoside <-> D-glucose + methanol  (cytosol)
   Genes: CN81_RS13235 or CN81_RS04930

4. Amylomaltase (maltotetraose), EC 2.4.1.25
   Maltose + Maltotetraose -> D-glucose + maltopentaose  (cytosol)
   Genes: CN81_RS13860

5. Amylomaltase (maltopentaose), EC 2.4.1.25
   Maltose + maltopentaose -> D-glucose + Maltohexaose  (cytosol)
   Genes: CN81_RS13860

6. Amylomaltase (maltohexaose), EC 2.4.1.25
   Maltose + Maltohexaose -> D-glucose + maltoheptaose  (cytosol)
   Genes: CN81_RS13860

7. Maltodextrin phosphorylase (maltoheptaose), EC 2.4.1.1
   maltoheptaose + phosphate <-> D-Glucose 1-phosphate + Maltohexaose  (cytosol)
   Genes: CN81_RS13855

8. Maltodextrin phosphorylase (maltopentaose), EC 2.4.1.1
   maltopentaose + phosphate <-> D-Glucose 1-phosphate + Maltotetraose  (cytosol)
   Genes: CN81_RS13855

9. Maltodextrin phosphorylase (maltohexaose), EC 2.4.1.1
   Maltohexaose + phosphate <-> D-Glucose 1-phosphate + maltopentaose  (cytosol)
   Genes: CN81_RS13855

10. Alpha-Amylase, Extracellular (Glygn2 -> Glygn4)
   glycogen, structure 2 (glycogenin-1,6-{7[1,4-Glc], 4[1,4-Glc]}) + 8 H2O -> 8 D-glucose + glycogen, structure 4 (glycogenin-1,6-{2[1,4-Glc], [1,4-Glc]})  (extracellular space)

11. Oligo-1, 6-Glucosidase (Glygn4 -> Glygn5), Extracellular
   glycogen, structure 4 (glycogenin-1,6-{2[1,4-Glc], [1,4-Glc]}) + H2O -> D-glucose + glycogen, structure 5 (glycogenin-2[1,4-Glc])  (extracellular space)

12. Glucoamylase, Extracellular (Glygn5 -> Malt)
   glycogen, structure 5 (glycogenin-2[1,4-Glc]) + H2O -> Tyr-194 of apo-glycogenin protein (primer for glycogen synthesis) + Maltose  (extracellular space)

13. 1,4-beta-D-Glucan glucohydrolase, EC 3.2.1.21
   cellobiose + H2O -> 2 D-glucose  (cytosol)
   Genes: CN81_RS04930 or CN81_RS13235

14. beta-fructofuranosidase, EC 3.2.1.26
   H2O + Sucrose 6-phosphate -> D-Fructose + D-Glucose 6-phosphate  (cytosol)

15. glycogen synthase (ADPGlc), EC 2.4.1.21
   ADP alpha-D-glucoside(2-) -> ADP + Glycogen + H+  (cytosol)
   Genes: CN81_RS08970

16. glycogen phosphorylase
   Glycogen + phosphate -> D-Glucose 1-phosphate  (cytosol)
   Genes: CN81_RS13855

17. Alpha-Glucosidase, EC 3.2.1.20
   H2O + Maltose -> 2 D-glucose  (cytosol)
   Genes: CN81_RS0102580

18. maltose-6-phosphate hydrolase, EC 3.2.1.122
   H2O + Maltose 6-phosphate -> D-Glucose 6-phosphate + D-glucose  (cytosol)

19. trehalose-6-phosphate hydrolase, EC 3.2.1.93
   H2O + alpha,alpha-Trehalose 6-phosphate -> D-Glucose 6-phosphate + D-glucose  (cytosol)
   Genes: CN81_RS12360